Path2Models BMID000000141327: Tetracycline biosynthesis
Organism: Enterobacter aerogenes (strain ATCC 13048 / DSM 30053 / JCM 1235 / KCTC 2190 / NBRC 13534 / NCIMB 10102 / NCTC 10006)
1 reaction and 4 genes.
The model assigns no subsystems; reactions are grouped by the KEGG pathway of their KEGG reaction, so a group may be only a fragment of its pathway. Arrows are two-way because the pipeline did not curate directions.

reaction | equation | compartment | EC | gene rule | PMID
MNXR358_i: Acetyl-CoA:carbon-dioxide ligase (ADP-forming) | H(+) + malonyl-CoA(5-) + ADP + phosphate <-> acetyl-CoA(4-) + ATP + bicarbonate | intracellular | 6.4.1.2 | EAE_04695 or EAE_04700 or EAE_11720 or EAE_24580 | -

Genes: EAE_04695, EAE_04700, EAE_11720, EAE_24580